# Benzoate degradation - Staphylococcus aureus subsp. aureus VC40
KEGG pathway suv00362
Organism: Staphylococcus aureus subsp. aureus VC40 (Prokaryotes > Bacteria > Bacilli > Staphylococcus)
Derived from the reference map by orthology, which does not show that the pathway is active here.
Class: Metabolism > Xenobiotics biodegradation and metabolism

## Reactions
* Catechol => 2-Hydroxymuconate semialdehyde. Catechol + Oxygen <=> 2-Hydroxymuconate semialdehyde (R00816, EC 1.13.11.2). Catalysed by catechol 2,3-dioxygenase: SAVC_05135, SAVC_11485.
* 2-Hydroxymuconate <=> gamma-Oxalocrotonate (R03966, EC 5.3.2.6). Catalysed by 4-oxalocrotonate tautomerase: SAVC_06065.
* 3-Oxoadipyl-CoA => Succinyl-CoA + Acetyl-CoA. Succinyl-CoA + Acetyl-CoA <=> CoA + 3-Oxoadipyl-CoA (R00829, EC 2.3.1.16). Catalysed by acetyl-CoA acyltransferase: SAVC_00895.
* 3-Hydroxypimeloyl-CoA => 3-Oxopimeloyl-CoA. 3-Hydroxypimeloyl-CoA + NAD+ <=> 3-Oxopimeloyl-CoA + NADH + H+ (R05305, EC 1.1.1.35). Catalysed by 3-hydroxyacyl-CoA dehydrogenase: SAVC_00900.
* 3-Oxopimeloyl-CoA => Glutaryl-CoA. 3-Oxopimeloyl-CoA + CoA <=> Glutaryl-CoA + Acetyl-CoA (R05586, EC 2.3.1.16). Catalysed by acetyl-CoA acyltransferase: SAVC_00895.
* Glutaryl-CoA => Crotonoyl-CoA. Glutaryl-CoA + Electron-transferring flavoprotein <=> Crotonoyl-CoA + Reduced electron-transferring flavoprotein + CO2 (R02488, EC 1.3.8.6). Catalysed by glutaryl-CoA dehydrogenase: SAVC_00905.
* Acetoacetyl-CoA => Acetyl-CoA. 2 Acetyl-CoA <=> CoA + Acetoacetyl-CoA (R00238, EC 2.3.1.16, 2.3.1.9). Catalysed by acetyl-CoA C-acetyltransferase: SAVC_01520, SAVC_02465; acetyl-CoA acyltransferase: SAVC_00895.
* 3-Sulfocatechol => 2-Hydroxymuconate. 3-Sulfocatechol + Oxygen + H2O <=> 2-Hydroxymuconate + Sulfite (R07795, EC 1.13.11.2). Catalysed by catechol 2,3-dioxygenase: SAVC_05135, SAVC_11485.
